The Consensus Genome-Scale Metabolic Model of Yeast (hongzhonglu/digital_cell_course): Porphyrin and chlorophyll metabolism
Organism: Saccharomyces cerevisiae S288C
11 reactions and 13 genes.

- H+ + L-glycine + succinyl-CoA → 5-aminolevulinate + CO2 + CoA in the mitochondrion. 5-aminolevulinate synthase (EC 2.3.1.37), encoded by HEM1. KEGG R00830; MetaNetX MNXR95695.
- 2 5-aminolevulinate → H+ + 2 H2O + porphobilinogen in the cytoplasm. porphobilinogen synthase (EC 4.2.1.24), encoded by HEM2. KEGG R00036; MetaNetX MNXR103095.
- H2O + 4 porphobilinogen → 4 ammonium + preuroporphyrinogen in the cytoplasm. hydroxymethylbilane synthase (EC 2.5.1.61), encoded by HEM3. KEGG R00084; MetaNetX MNXR100658.
- preuroporphyrinogen → H2O + uroporphyrinogen III in the cytoplasm. uroporphyrinogen-III synthase (EC 4.2.1.75), encoded by HEM4. KEGG R03165; MetaNetX MNXR105139.
- 4 H+ + uroporphyrinogen III → 4 CO2 + coproporphyrinogen III in the cytoplasm. uroporphyrinogen decarboxylase (uroporphyrinogen III) (EC 4.1.1.37), encoded by HEM12. KEGG R03197; MetaNetX MNXR105140.
- coproporphyrinogen III + 2 H+ + oxygen → 2 CO2 + 2 H2O + protoporphyrinogen in the cytoplasm. coproporphyrinogen oxidase (O2 required) (EC 1.3.3.3), encoded by HEM13. KEGG R03220; MetaNetX MNXR96880.
- 3 oxygen + 2 protoporphyrinogen → 6 H2O + 2 protoporphyrin in the mitochondrion. protoporphyrinogen oxidase (EC 1.3.3.4), encoded by HEM14. KEGG R03222; MetaNetX MNXR103132.
- iron(2+) + protoporphyrin → ferroheme b + 2 H+ in the mitochondrion. ferrochelatase (EC 4.99.1.1), encoded by HEM15. KEGG R00310; MetaNetX MNXR99471.
- farnesyl diphosphate + ferroheme b + H2O → diphosphate + heme o in the mitochondrion. Heme O synthase (EC 2.5.1.-), encoded by COX10. PMID 11788607. KEGG R07411; MetaNetX MNXR100596.
- heme o + NADH + oxygen → H2O + heme a + NAD in the mitochondrion. heme O monooxygenase (EC 1.18.1.6), encoded by COX15 or (ARH1 and YAH1). PMID 11788607. MetaNetX MNXR100595.
- 4 H+ + 4 iron(2+) + oxygen ⇌ 2 H2O + 4 iron(3+) in the mitochondrion. Fe(II):oxygen oxidoreductase; Fe2+:oxygen oxidoreductase (EC 1.16.3.1), encoded by YFH1. KEGG R00078; MetaNetX MNXR99561. added after new annotation (PR #142)

Genes: HEM1, HEM13, HEM15, COX15, ARH1, YAH1, COX10, HEM3, HEM2, HEM14, HEM12, HEM4, YFH1